Pathway: Tryptophan metabolism - Yersinia pseudotuberculosis EP2/+
KEGG pathway ypr00380
Organism: Yersinia pseudotuberculosis EP2/+ (Prokaryotes > Bacteria > Enterobacteria > Yersinia)
Genes are placed on KEGG's reference pathway by orthology. The organism may not use every step.
Class: Metabolism > Amino acid metabolism

Reactions
- 5-Hydroxy-L-tryptophan => Serotonin. 5-Hydroxy-L-tryptophan <=> Serotonin + CO2 (R02701, EC 4.1.1.28). Catalysed by aromatic-L-amino-acid/L-tryptophan decarboxylase: BZ20_754.
- L-Tryptophan => Tryptamine. L-Tryptophan <=> Tryptamine + CO2 (R00685, EC 4.1.1.105, 4.1.1.28). Catalysed by aromatic-L-amino-acid/L-tryptophan decarboxylase: BZ20_754.
- 3-Hydroxyanthranilate => Cinnavalininate. 2 3-Hydroxyanthranilate + 4 Oxygen <=> Cinnavalininate + 2 Superoxide + 2 Hydrogen peroxide + 2 H+ (R02670, EC 1.11.1.21, 1.11.1.6). Catalysed by catalase: katA (BZ20_742); catalase-peroxidase: katG (BZ20_1247).
- 2-Oxoadipate => Glutaryl-CoA. 2-Oxoadipate + CoA + NAD+ <=> Glutaryl-CoA + CO2 + NADH + H+ (R01933, EC 1.2.1.-). Catalysed by dihydrolipoyl dehydrogenase: lpdA (BZ20_1371), BZ20_2004; 2-oxoglutarate dehydrogenase E2 component (dihydrolipoamide succinyltransferase): sucB (BZ20_853).
- Crotonoyl-CoA => (S)-3-Hydroxybutanoyl-CoA. (S)-3-Hydroxybutanoyl-CoA <=> Crotonoyl-CoA + H2O (R03026, EC 4.2.1.17). Catalysed by 3-hydroxyacyl-CoA dehydrogenase / enoyl-CoA hydratase / 3-hydroxybutyryl-CoA epimerase: fadJ (BZ20_3574); 3-hydroxyacyl-CoA dehydrogenase / enoyl-CoA hydratase / 3-hydroxybutyryl-CoA epimerase / enoyl-CoA isomerase: fadB (BZ20_1857).
- (S)-3-Hydroxybutanoyl-CoA => Acetoacetyl-CoA. (S)-3-Hydroxybutanoyl-CoA + NAD+ <=> Acetoacetyl-CoA + NADH + H+ (R01975, EC 1.1.1.35). Catalysed by 3-hydroxyacyl-CoA dehydrogenase / enoyl-CoA hydratase / 3-hydroxybutyryl-CoA epimerase: fadJ; 3-hydroxyacyl-CoA dehydrogenase / enoyl-CoA hydratase / 3-hydroxybutyryl-CoA epimerase / enoyl-CoA isomerase: fadB.
- 5-Hydroxykynurenine => 5-Hydroxykynurenamine. 5-Hydroxykynurenamine + CO2 <=> 5-Hydroxykynurenine (R04909, EC 4.1.1.28). Catalysed by aromatic-L-amino-acid/L-tryptophan decarboxylase: BZ20_754.
